Methionine and cysteine metabolism in Homo sapiens
Subsystem of Model Exported from COBRA Toolbox (Bhagyasri20/Bhagya-sri_projects), a genome-scale metabolic model of Homo sapiens. It holds 36 reactions and 34 genes.

1. 2-Aminoacrylate Sulfotransferase
   2-Aminoacrylic Acid + NADPH + 3'-Phosphoadenylyl Sulfate -> NADP+ + L-Cysteic Acid + Adenosine 3,5-Bismonophosphate  (cytoplasm)
   Genes: SULT1A3
   Evidence: PMID 3346220, 6351723
   Note: -this is a lumped rxn w/ an inferred reduction rxn that occurs in conjunction w/ sulfotransferase step; this reduction step has to occur in order for the transformation (2amac-->Lcyst) to be valid -used NADPH as electron donor since it is a common cofactor involved in biosynthetic steps utilizing oxygen (see Neema for further explanations) MM

2. L-Cysteate:2-Oxoglutarate Aminotransferase, EC 2.6.1.1
   L-Cysteic Acid + 2-Oxoglutarate <-> L-Glutamate + 3-Sulfonatopyruvate  (cytoplasm)
   Genes: GOT1
   Evidence: PMID 3346220

3. L-Sulfolactate Dehydrogenase (NAD+), EC 1.1.1.272
   NAD+ + (S)-3-Sulfonatolactate <-> H+ + NADH + 3-Sulfonatopyruvate  (cytoplasm)
   Genes: MDH1 or MDH1B
   Evidence: PMID 15758220, 3346220

4. Cysteine Transaminase, EC 2.6.1.3
   2-Oxoglutarate + L-Cysteine <-> L-Glutamate + 3-Mercaptopyruvate  (cytoplasm)
   Genes: GOT1
   Evidence: PMID 15189131, 7113743

5. 2-Keto-4-Methylthiobutyrate Transamination, Reversible
   L-Glutamate + 2-Keto-4-Methylthiobutyrate <-> 2-Oxoglutarate + L-Methionine  (cytoplasm)

6. 3-Sulfino-Alanine Transaminase (Irreversible), EC 2.6.1.1
   H+ + 2-Oxoglutarate + 3-Sulfino-L-Alanine -> L-Glutamate + 3-Sulfinopyruvate  (cytoplasm)
   Genes: GOT1
   Evidence: PMID 3346220
   Note: MM. activity measured in rat, 3-sulfinoalanine is substrate found in human brain

7. 3-Sulfinopyruvate Hydrolase (Spotaneous Reaction), EC 3.13.1
   H2O + 3-Sulfinopyruvate -> H+ + Pyruvate + Sulfite  (cytoplasm)
   Evidence: PMID 3346220

8. L-Cysteine L-Homocysteine-Lyase (Deaminating), EC 4.4.1.1
   H2O + L-Cysteine <-> Ammonium + H+ + Pyruvate + Hydrosulfide  (cytoplasm)
   Genes: CTH
   Evidence: PMID 10212249, 629532

9. L-Serine Hydro-Lyase (Adding Homocysteine), EC 4.2.1.22
   H+ + L-Serine + Hydrosulfide -> H2O + L-Cysteine  (cytoplasm)
   Genes: CBS or LOC102724560
   Evidence: PMID 681363

10. 3-Mercaptolactate:Cysteine Reductase
   NAD+ + L-Cysteine + 3-Mercaptolactate -> H+ + NADH + 3-Mercaptolactate-Cysteine Disulfide  (cytoplasm)
   Evidence: PMID 6945862

11. NADPH:Coa-Glutathione Oxidoreductase, EC 1.8.1.9
   NADP+ + 2 L-Cysteine <-> H+ + NADPH + L-Cystine  (cytoplasm)
   Genes: TXNRD2 or TXNRD1
   Evidence: PMID 18042542

12. Sulfite Oxidase, EC 1.8.2.1
   H2O [cytoplasm] + Sulfite [cytoplasm] + 2 Ferricytochrome C [mitochondrion] -> 2 H+ [cytoplasm] + 2 Ferrocytochrome C [mitochondrion] + Sulfate [cytoplasm]
   Genes: SUOX
   Evidence: PMID 14729666
   Note: MM/TDV; r0140

13. 3-Mercaptopyruvate:Cyanide Sulfurtransferase, EC 2.8.1.2
   H+ + Sulfite + 3-Mercaptopyruvate -> Pyruvate + Thiosulfate  (cytoplasm)
   Genes: MPST or TST
   Evidence: PMID 1953758, 851908

14. 3-Mercaptopyruvate:Cyanide Sulfurtransferase, EC 2.8.1.2
   Sulfite + 3-Mercaptopyruvate -> Pyruvate + Thiosulfate  (cytoplasm)
   Genes: MPST or TST
   KEGG R03105

15. Methionine Adenosyltransferase, EC 2.5.1.6
   H2O + ATP + L-Methionine -> Orthophosphate + S-Adenosyl-L-Methionine + Diphosphate  (cytoplasm)
   Genes: MAT1A or (MAT2B and MAT2A) or (MAT2B and MAT2A)

16. Histamine N-Methyltransferase, EC 2.1.1.8
   S-Adenosyl-L-Methionine + 5,6,7,8-Tetrahydrofolate -> S-Adenosyl-L-Homocysteine + 5-Methyltetrahydrofolate  (cytoplasm)
   Genes: HNMT

17. Methionine Synthase, EC 2.1.1.13
   5-Methyltetrahydrofolate + L-Homocysteine -> H+ + L-Methionine + 5,6,7,8-Tetrahydrofolate  (cytoplasm)
   Genes: MTR
   Evidence: PMID 8968736, 9013615

18. N-Acyl-Aliphatic-L-Amino Acid Amidohydrolase, EC 3.5.1.14
   H2O + N-Acetylmethionine <-> Acetate + L-Methionine  (cytoplasm)
   Genes: ACY1
   Evidence: PMID 9518469

19. L-Amino-Acid Oxidase, EC 1.4.3.2
   H2O + Oxygen + L-Methionine -> Hydrogen Peroxide + Ammonium + 2-Keto-4-Methylthiobutyrate  (cytoplasm)
   Genes: IL4I1
   KEGG R00648

20. Adenosylhomocysteinase, EC 3.3.1.1
   H2O + S-Adenosyl-L-Homocysteine <-> Adenosine + L-Homocysteine  (cytoplasm)
   Genes: AHCY or AHCYL1 or AHCYL1
   Evidence: PMID 12590576, 2596825

21. Formation of Homocystine
   2 Reduced Glutathione + L-Homocystine <-> 2 L-Homocysteine + Glutathione Disulfide (Oxidized Glutathione)  (cytoplasm)

22. Cystathionine Beta-Synthase, EC 4.2.1.22
   L-Serine + L-Homocysteine -> H2O + L-Cystathionine  (cytoplasm)
   Genes: CBS
   Evidence: PMID 681363, 9790750

23. Cystathionine G-Lyase, EC 4.4.1.1
   H2O + L-Cystathionine -> Ammonium + 2-Oxobutanoate + L-Cysteine  (cytoplasm)
   Genes: CTH or CTH
   Evidence: PMID 10727430, 15189131

24. S-Adenosyl-L-Methionine:Sarcosine N-Methyltransferase, EC 1.5.8.4
   H+ + S-Adenosyl-L-Homocysteine + N,N-Dimethylglycine -> S-Adenosyl-L-Methionine + Sarcosine  (cytoplasm)
   Genes: SARDH or DMGDH
   KEGG R07243

25. 3-Mercaptolactate:NAD+ Oxidoreductase, EC 1.1.1.27
   NAD+ + 3-Mercaptolactate <-> H+ + NADH + 3-Mercaptopyruvate  (cytoplasm)
   Genes: LDHAL6B or (LDHB and LDHA) or UEVLD or LDHC or LDHC or LDHB or LDHAL6A or LDHA
   Evidence: PMID 7054184

26. 3-Mercaptopyruvate Sulfurtransferase, EC 2.8.1.2
   Hydrogen Cyanide + 3-Mercaptopyruvate -> H+ + Pyruvate + Thiocyanate  (cytoplasm)
   Genes: MPST
   Evidence: PMID 4828222
   Note: MM AMF. assay developed to find activity in red and white blood cells

27. 3-Sulfino-Alanine Transaminase (Irreversible), Mitochondrial, EC 2.6.1.1
   H+ + 2-Oxoglutarate + 3-Sulfino-L-Alanine -> L-Glutamate + 3-Sulfinopyruvate  (mitochondrion)
   Genes: GOT2
   Evidence: PMID 3346220
   Note: MM. activity measured in rat, 3-sulfinoalanine is substrate found in human brain

28. 3-Sulfinopyruvate Hydrolase (Spotaneous Reaction), Mitochondrial, EC 3.13.1
   H2O + 3-Sulfinopyruvate -> H+ + Pyruvate + Sulfite  (mitochondrion)
   Evidence: PMID 3346220

29. Sulfite:Oxygen Oxidoreductase, EC 1.8.3.1
   H2O + Oxygen + Sulfite -> Hydrogen Peroxide + Sulfate  (mitochondrion)
   Genes: SUOX
   Evidence: PMID 12763039, 16475804, 17459792

30. L-Sulfolactate Transport (Cytosol to Extracellular)
   (S)-3-Sulfonatolactate [cytoplasm] -> (S)-3-Sulfonatolactate [extracellular]
   Evidence: PMID 15758220

31. Amino-Acid N-Acetyltransferase, EC 2.3.1.1
   Acetyl Coenzyme A + L-Methionine <-> H+ + CoA + N-Acetylmethionine  (mitochondrion)
   Genes: NAGS
   Evidence: PMID 12459178, 12594532

32. Amino-Acid N-Acetyltransferase, EC 2.3.1.1
   Acetyl Coenzyme A + L-Cysteine <-> H+ + CoA + N-Acetyl-L-Cysteine  (mitochondrion)
   Genes: NAGS
   Evidence: PMID 7126172, 8898873

33. RE3009C
   3'-Phosphoadenylyl Sulfate + Reduced Thioredoxin -> 2 H+ + Adenosine 3,5-Bismonophosphate + Sulfite + Oxidized Thioredoxin  (cytoplasm)
   Genes: SULT1A3

34. L-Serine Ammonia-Lyase Ec:4.3.1.17
   L-Serine -> Ammonium + Pyruvate  (cytoplasm)
   Genes: SDS
   Evidence: PMID 4433562

35. 5- (Methylthio)-2, 3-Dioxopentyl-Phosphate Phosphohydrolase (Isomerizing), EC 3.1.3.77
   H2O + 2,3-Diketo-5-Methylthio-1-Phosphopentane -> Orthophosphate + 1,2-Dihydroxy-5-(Methylthio)Pent-1-En-3-One  (cytoplasm)
   Genes: ENOPH1
   KEGG R07395

36. 1, 2-Dihydroxy-5- (Methylthio)Pent-1-En-3-One:Oxygen Oxidoreductase (Formate-Forming), EC 1.13.11.54
   Oxygen + 1,2-Dihydroxy-5-(Methylthio)Pent-1-En-3-One -> 2 H+ + Formate + 2-Keto-4-Methylthiobutyrate  (cytoplasm)
   Genes: ADI1
   KEGG R07364

Genes: SULT1A3, GOT1, GOT2, LDHAL6B, LDHB, LDHA, UEVLD, LDHC, LDHAL6A, MPST, MAT1A, MAT2B, MAT2A, MTR, MDH1, MDH1B, SUOX, TXNRD2, TXNRD1, CTH, CBS, LOC102724560, TST, NAGS, ACY1, SDS, AHCY, AHCYL1, HNMT, SARDH, DMGDH, ENOPH1, ADI1, IL4I1